blankName (saracardoso/Metabolic_Models): Transport reactions (part 12 of 21)
Organism: Homo sapiens
4034 reactions and 586 genes.

- NADP+ [peroxisome] => NADP+ [cytosol]. MAR07777, no gene assigned.
- NADPH [cytosol] => NADPH [peroxisome]. MAR07779, no gene assigned.
- ADP [cytosol] => ADP [peroxisome]. MAR07782, no gene assigned. Closed in the default model.
- AMP [cytosol] => AMP [peroxisome]. MAR07783, no gene assigned. Closed in the default model.
- ATP [cytosol] => ATP [peroxisome]. MAR07785, no gene assigned. Closed in the default model.
- FADH2 [cytosol] => FADH2 [peroxisome]. MAR07788, no gene assigned. Closed in the default model.
- FAD [cytosol] => FAD [peroxisome]. MAR07790, no gene assigned. Closed in the default model.
- 1-piperideine-6-carboxylate [cytosol] => 1-piperideine-6-carboxylate [peroxisome]. MAR08020, no gene assigned. Closed in the default model.
- acetaldehyde [cytosol] <=> acetaldehyde [peroxisome]. MAR08359, no gene assigned.
- O2- [cytosol] <=> O2- [peroxisome]. MAR08414, no gene assigned.
- hypoxanthine [cytosol] => hypoxanthine [peroxisome]. MAR08754, no gene assigned. Closed in the default model.
- ethanol [cytosol] <=> ethanol [peroxisome]. MAR08756, no gene assigned.
- urate [peroxisome] => urate [cytosol]. MAR08860, no gene assigned. Closed in the default model.
- NH3 [cytosol] <=> NH3 [peroxisome]. MAR08926, no gene assigned.
- D-arginine [cytosol] <=> D-arginine [peroxisome]. MAR09181, no gene assigned.
- OAA [peroxisome] <=> OAA [cytosol]. MAR09680, no gene assigned.
- H+ [cytosol] + OAA [cytosol] => H+ [extracellular] + OAA [extracellular]. Transport of Oxaloacetate, Proton Symport, no gene assigned. PMID 10722937. Closed in the default model.
- acetyl-CoA [cytosol] <=> acetyl-CoA [nucleus]. MAR01090, no gene assigned.
- H+ [cytosol] <=> H+ [nucleus]. MAR01095, no gene assigned.
- deamido-NAD [cytosol] => deamido-NAD [nucleus]. MAR04274, no gene assigned. Closed in the default model.
- NH3 [cytosol] => NH3 [nucleus]. MAR04277, no gene assigned. Closed in the default model.
- CMP-N-acetylneuraminate [cytosol] <=> CMP-N-acetylneuraminate [nucleus]. MAR04535, encoded by SLC35A1.
- H2O [cytosol] <=> H2O [nucleus]. MAR04893, no gene assigned.
- O2 [cytosol] <=> O2 [nucleus]. MAR04904, no gene assigned.
- CoA [cytosol] <=> CoA [nucleus]. MAR04916, no gene assigned. PMID 14598172.
- PPi [cytosol] => PPi [nucleus]. MAR05422, no gene assigned. Closed in the default model.
- CTP [cytosol] <=> CTP [nucleus]. MAR05423, no gene assigned.
- thioredoxin [cytosol] <=> thioredoxin [nucleus]. MAR06617, no gene assigned.
- oxidized thioredoxin [cytosol] <=> oxidized thioredoxin [nucleus]. MAR06619, no gene assigned.
- 5-pp-inspP5 [cytosol] => 5-pp-inspP5 [nucleus]. MAR07653, no gene assigned. Closed in the default model.
- biocytin [cytosol] <=> biocytin [nucleus]. MAR07664, no gene assigned.
- AMP [cytosol] => AMP [nucleus]. MAR07712, no gene assigned. Closed in the default model.
- H2O2 [cytosol] <=> H2O2 [nucleus]. MAR07763, no gene assigned.
- Pi [cytosol] <=> Pi [nucleus]. MAR07764, no gene assigned.
- SAM [cytosol] <=> SAM [nucleus]. MAR07765, no gene assigned.
- SAH [cytosol] <=> SAH [nucleus]. MAR07767, no gene assigned.
- NAD+ [cytosol] => NAD+ [nucleus]. MAR07773, no gene assigned. Closed in the default model.
- ATP [cytosol] => ATP [nucleus]. MAR07786, no gene assigned. Closed in the default model.
- GTP [cytosol] <=> GTP [nucleus]. MAR07792, no gene assigned.
- ITP [cytosol] => ITP [nucleus]. MAR07795, no gene assigned. Closed in the default model.
- UTP [cytosol] <=> UTP [nucleus]. MAR07796, encoded by (NUP160 and NUP133 and NUP37 and NUP98 and NUP107 and NUP43 and NUP85) or NUP50 or NUP188 or NUP93 or NUP88 or NUP155 or NUP153 or NUP214 or NUP210 or NUP42 or NUP54 or NUP58 or NUP210L or RANBP2 or NUP205 or NUP35 or NUP62CL or NUP62 or LENG9.
- dITP [cytosol] => dITP [nucleus]. MAR07855, no gene assigned. Closed in the default model.
- dTTP [cytosol] => dTTP [nucleus]. MAR07857, no gene assigned. Closed in the default model.
- dCTP [cytosol] <=> dCTP [nucleus]. MAR07860, no gene assigned.
- dIDP [cytosol] => dIDP [nucleus]. MAR07877, no gene assigned. Closed in the default model.
- [protein]-L-lysine [cytosol] => [protein]-L-lysine [nucleus]. MAR08024, no gene assigned. Closed in the default model.
- [protein]-N6,N6,N6-trimethyl-L-lysine [nucleus] => [protein]-N6,N6,N6-trimethyl-L-lysine [endoplasmic reticulum]. MAR08028, no gene assigned.
- cGMP [cytosol] => cGMP [nucleus]. MAR08082, no gene assigned. Closed in the default model.
- O2- [cytosol] <=> O2- [nucleus]. MAR08412, no gene assigned.
- DNA [cytosol] <=> DNA [nucleus]. MAR08639, encoded by NUP160 and TPR and NDC1 and NUP133 and NUP37 and SEH1L and NUP50 and AAAS and NUP188 and RAE1 and NUP93 and NUP88 and NUP98 and NUP107 and NUP155 and GLE1 and NUP43 and NUP153 and NUP85 and NUP214 and NUP210 and NUP42 and NUP54 and NUP58 and RANBP2 and AHCTF1 and NUP205 and SEC13 and DDX19B and NUP35 and POM121 and NUP62.
- nicotinamide D-ribonucleotide [cytosol] => nicotinamide D-ribonucleotide [nucleus]. MAR08789, no gene assigned. Closed in the default model.
- phosphatidylinositol-4,5-bisphosphate [cytosol] <=> phosphatidylinositol-4,5-bisphosphate [nucleus]. MAR08837, no gene assigned.
- 1-phosphatidyl-1D-myo-inositol-4-phosphate [cytosol] <=> 1-phosphatidyl-1D-myo-inositol-4-phosphate [nucleus]. MAR08838, no gene assigned.
- 1D-myo-inositol-1,3,4,5,6-pentakisphosphate [cytosol] => 1D-myo-inositol-1,3,4,5,6-pentakisphosphate [nucleus]. MAR08839, no gene assigned. Closed in the default model.
- 1D-myo-inositol-1,3,4,6-tetrakisphosphate [cytosol] => 1D-myo-inositol-1,3,4,6-tetrakisphosphate [nucleus]. MAR08840, no gene assigned. Closed in the default model.
- 1D-myo-inositol-1,4-bisphosphate [cytosol] => 1D-myo-inositol-1,4-bisphosphate [nucleus]. MAR08841, no gene assigned. Closed in the default model.
- inositol-1-phosphate [cytosol] => inositol-1-phosphate [nucleus]. MAR08842, no gene assigned. Closed in the default model.
- myo-inositol-hexakisphosphate [cytosol] => myo-inositol-hexakisphosphate [nucleus]. MAR08843, no gene assigned. Closed in the default model.
- 1D-myo-inositol-bisdiphosphate-tetrakisphosphate [cytosol] => 1D-myo-inositol-bisdiphosphate-tetrakisphosphate [nucleus]. MAR08844, no gene assigned. Closed in the default model.
- triphosphate [cytosol] <=> triphosphate [nucleus]. MAR08845, no gene assigned.
- IDP [cytosol] => IDP [nucleus]. MAR08909, no gene assigned. Closed in the default model.
- tetrahydrobiopterin [nucleus] <=> tetrahydrobiopterin [cytosol]. MAR09673, no gene assigned.
- tetrahydrobiopterin [cytosol] <=> tetrahydrobiopterin [extracellular]. Transport of 5,6,7,8-Tetrahydrobiopterin, no gene assigned. PMID 24870542.
- 1,2-diacylglycerol-LD-TAG pool [nucleus] => 1,2-diacylglycerol-LD-TAG pool [cytosol]. MAR09674, no gene assigned. Closed in the default model.
- 1,2-diacylglycerol-LD-TAG pool [extracellular] <=> 1,2-diacylglycerol-LD-TAG pool [cytosol]. Diacylglycerol Transport (EC 2.7.1.107), no gene assigned.
- glucosylceramide pool [cytosol] => glucosylceramide pool [lysosome]. MAR00769, no gene assigned. Closed in the default model.
- D-galactosyl-N-acylsphingosine [cytosol] <=> D-galactosyl-N-acylsphingosine [lysosome]. MAR00791, no gene assigned.
- SM pool [cytosol] <=> SM pool [lysosome]. MAR00796, no gene assigned.
- SM pool [lysosome] => SM pool [endoplasmic reticulum]. MAR05249, no gene assigned. Closed in the default model.
- sphingosine [cytosol] <=> sphingosine [lysosome]. MAR00798, no gene assigned.
- globotriaosylceramide [cytosol] <=> globotriaosylceramide [lysosome]. MAR00802, no gene assigned.
- GM1 [cytosol] => GM1 [lysosome]. MAR00831, no gene assigned. Closed in the default model.
- psychosine [cytosol] => psychosine [lysosome]. MAR00913, no gene assigned. Closed in the default model.
- PAPS [cytosol] => PAPS [lysosome]. MAR00929, no gene assigned. Closed in the default model.
- 4-hydroxy-17beta-estradiol [cytosol] => 4-hydroxy-17beta-estradiol [lysosome]. MAR02087, no gene assigned. Closed in the default model.
- 17beta-estradiol-3,4-semiquinone [cytosol] => 17beta-estradiol-3,4-semiquinone [lysosome]. MAR02090, no gene assigned. Closed in the default model.
- 17beta-estradiol-2,3-semiquinone [cytosol] => 17beta-estradiol-2,3-semiquinone [lysosome]. MAR02101, no gene assigned. Closed in the default model.
- chitobiose [extracellular] => chitobiose [lysosome]. MAR03987, no gene assigned. PMID 17267599.
- H2O [cytosol] => H2O [lysosome]. MAR04887, no gene assigned. PMID 3888072, 4684694.
- ADP [lysosome] + ATP [cytosol] => ADP [cytosol] + ATP [lysosome]. MAR04907, encoded by NME1-NME2 or NME3 or NME4 or NME5 or NME7 or AK9 or NME6 or NME1 or NME2. PMID 1459, 18406340, 8132483, 14598172.
- N-acetylglucosamine [lysosome] => N-acetylglucosamine [cytosol]. MAR04962, no gene assigned. PMID 3988731, 6706970, 7050120.
- N-acetylglucosamine [cytosol] => N-acetylglucosamine [endoplasmic reticulum]. MAR04960, no gene assigned. PMID 3988731, 6706970, 7050120. Closed in the default model.
- Pi [lysosome] => Pi [cytosol]. MAR05047, encoded by SLC25A19. PMID 8691743.
- arginine [lysosome] => arginine [cytosol]. MAR05048, encoded by SLC36A1. PMID 17466261, 7718542, 10049700, 10072483, 10391915, 10574970, 11004451, 11311135, 11389679, 11557028, 11564694, 11742812, 11827462, 12117417, 12824232, 14574404, 14770310, 7690540, 9751058, 9759917, 12883891, 16288981, 1904693, 4424190, 6432599, 9868191, 15465786, 16082501.
- asparagine [lysosome] => asparagine [cytosol]. MAR05049, encoded by SLC36A1. PMID 11452978.
- aspartate [lysosome] => aspartate [cytosol]. MAR05050, encoded by SLC36A1.
- cysteine [lysosome] => cysteine [cytosol]. MAR05051, encoded by SLC36A1. PMID 911815.
- glutamine [lysosome] => glutamine [cytosol]. MAR05052, encoded by SLC36A1. PMID 11311135, 11742806, 15280038, 16785209, 9829974.
- glycine [lysosome] => glycine [cytosol]. MAR05053, encoded by SLC36A1. PMID 16171773, 911815. Closed in the default model.
- histidine [lysosome] => histidine [cytosol]. MAR05054, encoded by SLC36A1. PMID 14770310, 11004451, 15465786, 16082501, 17466261, 7718542, 10049700, 10072483, 10391915, 10574970, 11311135, 11389679, 11557028, 11564694, 11742812, 11827462, 12117417, 12824232, 14574404, 7690540, 9751058, 9759917, 12883891, 16288981, 1904693, 4424190, 6432599, 9868191. Closed in the default model.
- leucine [lysosome] => leucine [cytosol]. MAR05055, encoded by SLC36A1. PMID 911815, 12930836, 16288981.
- lysine [lysosome] => lysine [cytosol]. MAR05056, encoded by SLC36A1. PMID 17466261, 7718542, 10049700, 10072483, 10391915, 10574970, 11004451, 11311135, 11389679, 11557028, 11564694, 11742812, 11827462, 12117417, 12824232, 14574404, 14770310, 7690540, 9751058, 9759917, 12883891, 16288981, 1904693, 4424190, 6432599, 9868191, 15465786, 16082501.
- methionine [lysosome] => methionine [cytosol]. MAR05057, encoded by SLC36A1. PMID 12930836, 16288981, 911815, 10049700, 10574970, 11389679, 11557028, 11564694, 12824232, 14574404.
- phenylalanine [lysosome] => phenylalanine [cytosol]. MAR05058, encoded by SLC36A1. PMID 10049700, 10574970, 11389679, 11557028, 11564694, 12824232, 14574404.
- proline [lysosome] => proline [cytosol]. MAR05059, encoded by SLC36A1. PMID 11004451, 911815. Closed in the default model.
- serine [lysosome] => serine [cytosol]. MAR05060, encoded by SLC36A1. PMID 11004451, 911815.
- tryptophan [lysosome] => tryptophan [cytosol]. MAR05061, encoded by SLC36A1.
- tyrosine [lysosome] => tyrosine [cytosol]. MAR05062, encoded by OCA2 or SLC36A1. PMID 12930836, 16288981, 911815, 10049700, 10574970, 11389679, 11557028, 11564694, 12824232, 14574404.
- valine [lysosome] => valine [cytosol]. MAR05063, encoded by SLC36A1.
- alanine [lysosome] => alanine [cytosol]. MAR05064, encoded by SLC36A1. PMID 4684694, 911815. Closed in the default model.
- isoleucine [lysosome] => isoleucine [cytosol]. MAR05065, encoded by SLC36A1. PMID 11004451, 11078698, 11311135, 11742806, 16785209, 911815.
- threonine [lysosome] => threonine [cytosol]. MAR05066, encoded by SLC36A1. PMID 911815.
- glutamate [lysosome] => glutamate [cytosol]. MAR05067, encoded by SLC36A1.
- GM2A [cytosol] => GM2A [lysosome]. MAR05226, no gene assigned. Closed in the default model.
- apocytochrome-C [cytosol] => apocytochrome-C [lysosome]. MAR05228, no gene assigned. Closed in the default model.
- LPL [cytosol] => LPL [lysosome]. MAR05230, no gene assigned. Closed in the default model.
- [protein]-L-serine [cytosol] => [protein]-L-serine [lysosome]. MAR07199, no gene assigned. Closed in the default model.
- [protein]-L-serine [lysosome] <=> [protein]-L-serine [endoplasmic reticulum]. MAR07198, no gene assigned.
- [protein]-L-serine [Golgi apparatus] <=> [protein]-L-serine [lysosome]. MAR07432, no gene assigned.
- D-xylose [lysosome] => D-xylose [cytosol]. MAR07252, no gene assigned.
- D-xylose [cytosol] <=> D-xylose [extracellular]. MAR08867, encoded by SLC2A3.
- [protein]-L-asparagine [cytosol] <=> [protein]-L-asparagine [lysosome]. MAR07283, no gene assigned.
- [protein]-L-asparagine [lysosome] <=> [protein]-L-asparagine [endoplasmic reticulum]. MAR07284, no gene assigned.
- mannose [lysosome] => mannose [cytosol]. MAR07430, no gene assigned.
- mannose [cytosol] <=> mannose [extracellular]. MAR04973, encoded by SLC2A3 or SLC2A1 or SLC2A2. PMID 12750891.
- mannose [extracellular] + Na+ [extracellular] => mannose [cytosol] + Na+ [cytosol]. MAR04975, encoded by SLC5A9. Closed in the default model.
- UDP-N-acetyl-D-galactosamine [cytosol] <=> UDP-N-acetyl-D-galactosamine [lysosome]. MAR07470, no gene assigned.
- AMP [cytosol] => AMP [lysosome]. MAR07711, no gene assigned. Closed in the default model.
- CMP [cytosol] => CMP [lysosome]. MAR07720, no gene assigned. Closed in the default model.
- dTMP [cytosol] => dTMP [lysosome]. MAR07724, no gene assigned. Closed in the default model.
- CoA [cytosol] <=> CoA [lysosome]. MAR07730, no gene assigned.
- dephospho-CoA [cytosol] <=> dephospho-CoA [lysosome]. MAR07732, no gene assigned.
- H2O2 [cytosol] => H2O2 [lysosome]. MAR07762, no gene assigned. Closed in the default model.
- ATP [cytosol] + 3 H+ [cytosol] + H2O [cytosol] => ADP [cytosol] + 4 H+ [lysosome] + Pi [cytosol]. MAR07799, encoded by ATP6V0A1 or ATP6V1H or ATP6AP1 or ATP6V0A4 or TCIRG1 or ATP6V0B or ATP6V0D2 or ATP6V0D1 or ATP6V0A2 or ATP6V0C. Closed in the default model.
- de-Fuc form of PA6 [extracellular] => de-Fuc form of PA6 [lysosome]. MAR07907, no gene assigned.
- 10-formyl-THF [cytosol] <=> 10-formyl-THF [lysosome]. MAR07927, no gene assigned.
- pentaglutamyl-folate(DHF) [cytosol] => pentaglutamyl-folate(DHF) [lysosome]. MAR08118, no gene assigned. Closed in the default model.
- dihydrofolate [cytosol] <=> dihydrofolate [lysosome]. MAR08131, no gene assigned.
- beta-GalNAc-globoside [cytosol] => beta-GalNAc-globoside [lysosome]. MAR08196, no gene assigned. Closed in the default model.
- alpha-GalNAc-globoside [cytosol] => alpha-GalNAc-globoside [lysosome]. MAR08200, no gene assigned. Closed in the default model.
- globoside [cytosol] <=> globoside [lysosome]. MAR08203, no gene assigned.
- sulfatide galactocerebroside [cytosol] => sulfatide galactocerebroside [lysosome]. MAR08208, no gene assigned. Closed in the default model.
- digalactosylceramide [cytosol] => digalactosylceramide [lysosome]. MAR08216, no gene assigned. Closed in the default model.
- N-acetylgalactosamine [lysosome] => N-acetylgalactosamine [cytosol]. MAR08370, no gene assigned.
- N-acetylgalactosamine [cytosol] => N-acetylgalactosamine [Golgi apparatus]. MAR08193, no gene assigned. Closed in the default model.
- N-acetylgalactosamine [cytosol] => N-acetylgalactosamine [extracellular]. N-Acetylgalactosamine Export, no gene assigned. PMID 25901891. Closed in the default model.
- maltose [cytosol] => maltose [lysosome]. MAR08588, no gene assigned. Closed in the default model.
- maltotriose [cytosol] => maltotriose [lysosome]. MAR08590, no gene assigned. Closed in the default model.
- methanol [cytosol] => methanol [lysosome]. MAR08753, no gene assigned. Closed in the default model.
- galactose [lysosome] => galactose [cytosol]. MAR08765, no gene assigned.
- galactose [cytosol] => galactose [extracellular]. MAR04858, encoded by SLC2A3 or SLC2A1 or SLC2A8 or SLC2A2 or SLC2A10. PMID 11780753, 11882499, 12750891, 16669350, 1701966, 3399500. Closed in the default model.
- galactose [extracellular] + Na+ [extracellular] => galactose [cytosol] + Na+ [cytosol]. MAR08876, encoded by SLC5A9. Closed in the default model.
- galactose [extracellular] + 2 Na+ [extracellular] => galactose [cytosol] + 2 Na+ [cytosol]. MAR08877, encoded by SLC5A1. Closed in the default model.
- ATP [cytosol] + galactose [extracellular] + H2O [cytosol] + 2 Na+ [extracellular] => ADP [cytosol] + galactose [cytosol] + H+ [cytosol] + 2 Na+ [cytosol] + Pi [cytosol]. Transport of D-Galactose from Extracellular Space to Cytosol of Mucosal Cells in Small Intestine, encoded by SLC5A1. PMID 20522896, 14642859. Closed in the default model.
- galactose [extracellular] + 2 H+ [extracellular] => galactose [cytosol] + 2 H+ [cytosol]. D-Galactose Transport via Proton Symport (EC 2.4.1.92), encoded by SLC5A1. PMID 11024018, 11034615, 12748858, 2490366, 8063771. Closed in the default model.
- UDP [cytosol] <=> UDP [lysosome]. MAR08858, no gene assigned.
- 6-deoxy-L-galactose [lysosome] => 6-deoxy-L-galactose [cytosol]. MAR08875, no gene assigned.
- glucose [lysosome] => glucose [cytosol]. MAR08885, no gene assigned.
- glucose [cytosol] <=> glucose [extracellular]. MAR05029, encoded by SLC2A3 or SLC2A9 or SLC2A1 or SLC2A11 or SLC2A8 or SLC5A2 or SLC2A5 or SLC2A12 or SLC2A6 or SLC2A2 or SLC2A14 or SLC2A4 or SLC2A7 or SLC2A10. PMID 11780753, 11780754, 11882499, 16314530, 16669350, 9770484.
- glucose [extracellular] + Na+ [extracellular] => glucose [cytosol] + Na+ [cytosol]. MAR05450, encoded by SLC5A9 or SLC5A2 or SLC5A12 or SLC5A10 or SLC5A11. PMID 12748858. Closed in the default model.
- glucose [cytosol] <=> glucose [Golgi apparatus]. MAR07675, encoded by SLC2A1.
- glucose [cytosol] <=> glucose [endoplasmic reticulum]. MAR05027, encoded by SLC2A1. PMID 11780753, 11780754, 11882499, 16314530, 16669350, 9770484.
- glucose [endoplasmic reticulum] => glucose [extracellular]. Glucose Transport via Membrane Vesicle (EC 3.2.1.31), no gene assigned. PMID 11882499. Closed in the default model.
- glucose [extracellular] + 2 Na+ [extracellular] => glucose [cytosol] + 2 Na+ [cytosol]. MAR08884, encoded by SLC5A1. Closed in the default model.
- glucose [extracellular] + 2 H+ [extracellular] => glucose [cytosol] + 2 H+ [cytosol]. Transport of D-Glucose  via Proton Symport (EC 3.2.1.50), encoded by SLC5A1. PMID 11024018, 11034615, 12748858, 2490366, 8063771. Closed in the default model.
- ATP [cytosol] + glucose [extracellular] + H2O [cytosol] + 2 Na+ [extracellular] => ADP [cytosol] + glucose [cytosol] + H+ [cytosol] + 2 Na+ [cytosol] + Pi [cytosol]. Transport of D-Glucose from Extracellular Space to Cytosol of Mucosal Cells in Small Intestine, encoded by SLC5A1. PMID 20522896, 14642859. Closed in the default model.
- H+ [cytosol] + L-iduronic acid [cytosol] <=> H+ [lysosome] + L-iduronic acid [lysosome]. MAR08908, encoded by SLC17A5.
- fatty acid pool [lysosome] => fatty acid pool [cytosol]. MAR09672, no gene assigned.
- fatty acid pool [cytosol] => fatty acid pool [extracellular]. MAR08720, no gene assigned. Closed in the default model.
- fatty acid pool [cytosol] <=> fatty acid pool [peroxisome]. fatty acid pool transport (Cytosol to Peroxisome), no gene assigned.
- CDP-diacylglycerol-LD-PI pool [lysosome] => CDP-diacylglycerol-LD-PI pool [endoplasmic reticulum]. MAR00612, no gene assigned.
- N-acetylglucosamine [lysosome] => N-acetylglucosamine [endoplasmic reticulum]. MAR04961, no gene assigned. PMID 3988731, 6706970, 7050120. Closed in the default model.
- PI pool [lysosome] => PI pool [endoplasmic reticulum]. MAR05250, no gene assigned. Closed in the default model.
- PC-LD pool [lysosome] => PC-LD pool [endoplasmic reticulum]. MAR05251, no gene assigned.
- PC-LD pool [cytosol] <=> PC-LD pool [endoplasmic reticulum]. MAR00461, encoded by PCTP.
- PE-LD pool [lysosome] => PE-LD pool [endoplasmic reticulum]. MAR05252, no gene assigned.
- 2 PE-LD pool [cytosol] <=> 2 PE-LD pool [endoplasmic reticulum]. Transport of Lysophosphatidylethanolamine, encoded by FABP1. PMID 9555061, 18511927, 9054409, 9082452, 19019918.
- PS-LD pool [lysosome] => PS-LD pool [endoplasmic reticulum]. MAR05253, no gene assigned. Closed in the default model.
- 2-lysolecithin pool [lysosome] => 2-lysolecithin pool [endoplasmic reticulum]. MAR05255, no gene assigned.
- 2-lysolecithin pool [cytosol] <=> 2-lysolecithin pool [endoplasmic reticulum]. MAR00462, no gene assigned.
- (10Z)-heptadecenoic acid [lysosome] => (10Z)-heptadecenoic acid [cytosol]. MAR09738, no gene assigned. Closed in the default model.
- (11Z,14Z)-eicosadienoic acid [lysosome] => (11Z,14Z)-eicosadienoic acid [cytosol]. MAR09739, no gene assigned. Closed in the default model.
- (11Z,14Z,17Z)-eicosatrienoic acid [lysosome] => (11Z,14Z,17Z)-eicosatrienoic acid [cytosol]. MAR09740, no gene assigned. Closed in the default model.
- (13Z)-eicosenoic acid [lysosome] => (13Z)-eicosenoic acid [cytosol]. MAR09741, no gene assigned. Closed in the default model.
- (13Z)-octadecenoic acid [lysosome] => (13Z)-octadecenoic acid [cytosol]. MAR09742, no gene assigned. Closed in the default model.
- (13Z,16Z)-docosadienoic acid [lysosome] => (13Z,16Z)-docosadienoic acid [cytosol]. MAR09743, no gene assigned. Closed in the default model.
- (4Z,7Z,10Z,13Z,16Z)-DPA [lysosome] => (4Z,7Z,10Z,13Z,16Z)-DPA [cytosol]. MAR09744, no gene assigned. Closed in the default model.
- (6Z,9Z)-octadecadienoic acid [lysosome] => (6Z,9Z)-octadecadienoic acid [cytosol]. MAR09745, no gene assigned. Closed in the default model.
- (6Z,9Z,12Z,15Z,18Z)-TPA [lysosome] => (6Z,9Z,12Z,15Z,18Z)-TPA [cytosol]. MAR09746, no gene assigned. Closed in the default model.
- (6Z,9Z,12Z,15Z,18Z,21Z)-THA [lysosome] => (6Z,9Z,12Z,15Z,18Z,21Z)-THA [cytosol]. MAR09747, no gene assigned. Closed in the default model.
- (7Z)-octadecenoic acid [lysosome] => (7Z)-octadecenoic acid [cytosol]. MAR09748, no gene assigned. Closed in the default model.
- (7Z)-tetradecenoic acid [lysosome] => (7Z)-tetradecenoic acid [cytosol]. MAR09749, no gene assigned. Closed in the default model.
- (9E)-tetradecenoic acid [lysosome] => (9E)-tetradecenoic acid [cytosol]. MAR09750, no gene assigned. Closed in the default model.
- (9Z,12Z,15Z,18Z)-TTA [lysosome] => (9Z,12Z,15Z,18Z)-TTA [cytosol]. MAR09751, no gene assigned. Closed in the default model.
- (9Z,12Z,15Z,18Z,21Z)-TPA [lysosome] => (9Z,12Z,15Z,18Z,21Z)-TPA [cytosol]. MAR09752, no gene assigned. Closed in the default model.
- 10,13,16,19-docosatetraenoic acid [lysosome] => 10,13,16,19-docosatetraenoic acid [cytosol]. MAR09753, no gene assigned. Closed in the default model.
- 10,13,16-docosatriynoic acid [lysosome] => 10,13,16-docosatriynoic acid [cytosol]. MAR09754, no gene assigned. Closed in the default model.
- 12,15,18,21-tetracosatetraenoic acid [lysosome] => 12,15,18,21-tetracosatetraenoic acid [cytosol]. MAR09755, no gene assigned. Closed in the default model.
- 13,16,19-docosatrienoic acid [lysosome] => 13,16,19-docosatrienoic acid [cytosol]. MAR09756, no gene assigned. Closed in the default model.
- 7-palmitoleic acid [lysosome] => 7-palmitoleic acid [cytosol]. MAR09757, no gene assigned. Closed in the default model.
- 8,11-eicosadienoic acid [lysosome] => 8,11-eicosadienoic acid [cytosol]. MAR09758, no gene assigned. Closed in the default model.
- 9-eicosenoic acid [lysosome] => 9-eicosenoic acid [cytosol]. MAR09759, no gene assigned. Closed in the default model.
- 9-heptadecylenic acid [lysosome] => 9-heptadecylenic acid [cytosol]. MAR09760, no gene assigned. Closed in the default model.
- adrenic acid [lysosome] => adrenic acid [cytosol]. MAR09761, no gene assigned. Closed in the default model.
- arachidonate [lysosome] => arachidonate [cytosol]. MAR09762, no gene assigned. Closed in the default model.
- behenic acid [lysosome] => behenic acid [cytosol]. MAR09763, no gene assigned. Closed in the default model.
- cerotic acid [lysosome] => cerotic acid [cytosol]. MAR09764, no gene assigned. Closed in the default model.
- cis-cetoleic acid [lysosome] => cis-cetoleic acid [cytosol]. MAR09765, no gene assigned. Closed in the default model.
- cis-erucic acid [lysosome] => cis-erucic acid [cytosol]. MAR09766, no gene assigned. Closed in the default model.
- cis-gondoic acid [lysosome] => cis-gondoic acid [cytosol]. MAR09767, no gene assigned. Closed in the default model.
- cis-vaccenic acid [lysosome] => cis-vaccenic acid [cytosol]. MAR09768, no gene assigned. Closed in the default model.
- DHA [lysosome] => DHA [cytosol]. MAR09769, no gene assigned. Closed in the default model.
- dihomo-gamma-linolenate [lysosome] => dihomo-gamma-linolenate [cytosol]. MAR09770, no gene assigned. Closed in the default model.
- DPA [lysosome] => DPA [cytosol]. MAR09771, no gene assigned. Closed in the default model.
- eicosanoate [lysosome] => eicosanoate [cytosol]. MAR09772, no gene assigned. Closed in the default model.
- elaidate [lysosome] => elaidate [cytosol]. MAR09773, no gene assigned. Closed in the default model.
- EPA [lysosome] => EPA [cytosol]. MAR09774, no gene assigned. Closed in the default model.
- gamma-linolenate [lysosome] => gamma-linolenate [cytosol]. MAR09775, no gene assigned. Closed in the default model.
- henicosanoic acid [lysosome] => henicosanoic acid [cytosol]. MAR09776, no gene assigned. Closed in the default model.
- lauric acid [lysosome] => lauric acid [cytosol]. MAR09777, no gene assigned. Closed in the default model.
- lignocerate [lysosome] => lignocerate [cytosol]. MAR09778, no gene assigned. Closed in the default model.
- linoleate [lysosome] => linoleate [cytosol]. MAR09779, no gene assigned. Closed in the default model.
- linolenate [lysosome] => linolenate [cytosol]. MAR09780, no gene assigned. Closed in the default model.
- margaric acid [lysosome] => margaric acid [cytosol]. MAR09781, no gene assigned. Closed in the default model.
- mead acid [lysosome] => mead acid [cytosol]. MAR09782, no gene assigned. Closed in the default model.
- myristic acid [lysosome] => myristic acid [cytosol]. MAR09783, no gene assigned. Closed in the default model.
- nervonic acid [lysosome] => nervonic acid [cytosol]. MAR09784, no gene assigned. Closed in the default model.
- ATP [cytosol] + H2O [cytosol] + nervonic acid [cytosol] => ADP [cytosol] + H+ [cytosol] + nervonic acid [extracellular] + Pi [cytosol]. MAR00339, encoded by ABCA1. Closed in the default model.
- nervonic acid [extracellular] => nervonic acid [cytosol]. MAR00336, encoded by SLC27A6 or FABP3 or SLC27A1 or CD36 or SLC27A3 or FABP2 or FABP1 or FABP7 or FABP5 or SLC27A4 or FABP6 or FABP4 or FABP12 or FABP9. Closed in the default model.
- Na+ [extracellular] + nervonic acid [extracellular] => Na+ [cytosol] + nervonic acid [cytosol]. MAR08947 (EC 6.2.1.-), encoded by SLC27A6 or SLC27A1 or SLC27A3 or SLC27A4.
- ATP [cytosol] + H2O [cytosol] + nervonic acid [extracellular] => ADP [cytosol] + H+ [cytosol] + nervonic acid [cytosol] + Pi [cytosol]. Transport of 15-Tetracosenoate, Diffusion, encoded by SLC27A5 or SLC27A6 or SLC27A1 or SLC27A2 or SLC27A3 or SLC27A4. PMID 16868315, 17901542, 16357361, 17495600. Closed in the default model.
- nonadecylic acid [lysosome] => nonadecylic acid [cytosol]. MAR09785, no gene assigned. Closed in the default model.
- ATP [cytosol] + H2O [cytosol] + nonadecylic acid [cytosol] => ADP [cytosol] + H+ [cytosol] + nonadecylic acid [extracellular] + Pi [cytosol]. MAR00281, encoded by ABCA1. Closed in the default model.
- nonadecylic acid [extracellular] => nonadecylic acid [cytosol]. MAR00278, encoded by SLC27A6 or FABP3 or SLC27A1 or CD36 or SLC27A3 or FABP2 or FABP1 or FABP7 or FABP5 or SLC27A4 or FABP6 or FABP4 or FABP12 or FABP9.
- oleate [lysosome] => oleate [cytosol]. MAR09786, no gene assigned. Closed in the default model.
- ATP [cytosol] + H2O [cytosol] + oleate [cytosol] => ADP [cytosol] + H+ [cytosol] + oleate [extracellular] + Pi [cytosol]. MAR00265, encoded by ABCA1. PMID 16858612. Closed in the default model.
- oleate [extracellular] => oleate [cytosol]. MAR00262, encoded by SLC27A6 or FABP3 or SLC27A1 or CD36 or SLC27A3 or FABP2 or FABP1 or FABP7 or FABP5 or SLC27A4 or FABP6 or FABP4 or FABP12 or FABP9. PMID 12883891, 12856180, 11023036, 1554704, 18021224, 4553030, 793184, 8725559, 8781017, 12739169. Closed in the default model.
- Na+ [extracellular] + oleate [extracellular] => Na+ [cytosol] + oleate [cytosol]. MAR08940 (EC 6.2.1.-), encoded by SLC27A6 or SLC27A1 or SLC27A3 or SLC27A4. Closed in the default model.
- ATP [cytosol] + CoA [cytosol] + oleate [extracellular] => AMP [cytosol] + oleoyl-CoA [cytosol] + PPi [cytosol]. Uptake of Octadecenoate, encoded by SLC27A4. PMID 10518211, 20086080, 12856180, 26635907.
- oleoyl-CoA [cytosol] <=> oleoyl-CoA [peroxisome]. Fatty Acid Intracellular Transport, no gene assigned.
- oleoyl-CoA [cytosol] => oleoyl-CoA [mitochondria]. Postulated Transport Reaction (EC 2.3.1.86), no gene assigned. Closed in the default model.
- omega-3-arachidonic acid [lysosome] => omega-3-arachidonic acid [cytosol]. MAR09787, no gene assigned. Closed in the default model.
- ATP [cytosol] + H2O [cytosol] + omega-3-arachidonic acid [cytosol] => ADP [cytosol] + H+ [cytosol] + omega-3-arachidonic acid [extracellular] + Pi [cytosol]. MAR00359, encoded by ABCA1. Closed in the default model.
- omega-3-arachidonic acid [extracellular] => omega-3-arachidonic acid [cytosol]. MAR00356, encoded by SLC27A6 or FABP3 or SLC27A1 or CD36 or SLC27A3 or FABP2 or FABP1 or FABP7 or FABP5 or SLC27A4 or FABP6 or FABP4 or FABP12 or FABP9.
- palmitate [lysosome] => palmitate [cytosol]. MAR09788, no gene assigned. Closed in the default model.
- palmitolate [lysosome] => palmitolate [cytosol]. MAR09789, no gene assigned. Closed in the default model.
- pentadecylic acid [lysosome] => pentadecylic acid [cytosol]. MAR09790, no gene assigned. Closed in the default model.
- ATP [cytosol] + H2O [cytosol] + pentadecylic acid [cytosol] => ADP [cytosol] + H+ [cytosol] + pentadecylic acid [extracellular] + Pi [cytosol]. MAR00215, encoded by ABCA1. Closed in the default model.
- pentadecylic acid [extracellular] => pentadecylic acid [cytosol]. MAR00212, encoded by SLC27A6 or FABP3 or SLC27A1 or CD36 or SLC27A3 or FABP2 or FABP1 or FABP7 or FABP5 or SLC27A4 or FABP6 or FABP4 or FABP12 or FABP9.
- physeteric acid [lysosome] => physeteric acid [cytosol]. MAR09791, no gene assigned. Closed in the default model.
- ATP [cytosol] + H2O [cytosol] + physeteric acid [cytosol] => ADP [cytosol] + H+ [cytosol] + physeteric acid [extracellular] + Pi [cytosol]. MAR00211, encoded by ABCA1.
- physeteric acid [extracellular] => physeteric acid [cytosol]. MAR00208, encoded by SLC27A6 or FABP3 or SLC27A1 or CD36 or SLC27A3 or FABP2 or FABP1 or FABP7 or FABP5 or SLC27A4 or FABP6 or FABP4 or FABP12 or FABP9. Closed in the default model.
- stearate [lysosome] => stearate [cytosol]. MAR09792, no gene assigned. Closed in the default model.
- ATP [cytosol] + H2O [cytosol] + stearate [cytosol] => ADP [cytosol] + H+ [cytosol] + Pi [cytosol] + stearate [extracellular]. MAR00253, encoded by ABCA1. PMID 16858612.
- stearate [extracellular] => stearate [cytosol]. MAR00248, encoded by SLC27A6 or FABP3 or SLC27A1 or CD36 or SLC27A3 or FABP2 or FABP1 or FABP7 or FABP5 or SLC27A4 or FABP6 or FABP4 or FABP12 or FABP9. PMID 12883891, 12856180, 11023036, 1554704, 18021224, 4553030, 793184, 8725559, 8781017, 12739169. Closed in the default model.
- Na+ [extracellular] + stearate [extracellular] => Na+ [cytosol] + stearate [cytosol]. MAR08941 (EC 6.2.1.-), encoded by SLC27A6 or SLC27A1 or SLC27A3 or SLC27A4. Closed in the default model.
- ATP [cytosol] + CoA [cytosol] + stearate [extracellular] => AMP [cytosol] + PPi [cytosol] + stearoyl-CoA [cytosol]. Uptake of Octadecanoate (N-C18:0), no gene assigned. PMID 10518211, 20086080, 12856180, 26635907. Closed in the default model.
- stearoyl-CoA [cytosol] => stearoyl-CoA [peroxisome]. Fatty Acid Intracellular Transport (EC 2.4.99.7), no gene assigned. Closed in the default model.
- ATP [cytosol] + H2O [cytosol] + stearoyl-CoA [cytosol] => ADP [cytosol] + H+ [cytosol] + Pi [cytosol] + stearoyl-CoA [peroxisome]. Transport of Stearoyl Coenzyme A from Cytosol to Peroxisomes, encoded by ABCD1. Closed in the default model.
- stearidonic acid [lysosome] => stearidonic acid [cytosol]. MAR09793, encoded by SLC27A5. Closed in the default model.
- ATP [cytosol] + H2O [cytosol] + stearidonic acid [cytosol] => ADP [cytosol] + H+ [cytosol] + Pi [cytosol] + stearidonic acid [extracellular]. MAR00355, encoded by ABCA1. Closed in the default model.
- stearidonic acid [extracellular] => stearidonic acid [cytosol]. MAR00352, encoded by SLC27A6 or FABP3 or SLC27A1 or CD36 or SLC27A3 or FABP2 or FABP1 or FABP7 or FABP5 or SLC27A4 or FABP6 or FABP4 or FABP12 or FABP9.
- tricosanoic acid [lysosome] => tricosanoic acid [cytosol]. MAR09794, no gene assigned. Closed in the default model.
- ATP [cytosol] + H2O [cytosol] + tricosanoic acid [cytosol] => ADP [cytosol] + H+ [cytosol] + Pi [cytosol] + tricosanoic acid [extracellular]. MAR00329, encoded by ABCA1.
- tricosanoic acid [extracellular] => tricosanoic acid [cytosol]. MAR00326, encoded by SLC27A6 or FABP3 or SLC27A1 or CD36 or SLC27A3 or FABP2 or FABP1 or FABP7 or FABP5 or SLC27A4 or FABP6 or FABP4 or FABP12 or FABP9. Closed in the default model.
- tridecylic acid [lysosome] => tridecylic acid [cytosol]. MAR09795, no gene assigned. Closed in the default model.
- ATP [cytosol] + H2O [cytosol] + tridecylic acid [cytosol] => ADP [cytosol] + H+ [cytosol] + Pi [cytosol] + tridecylic acid [extracellular]. MAR00194, encoded by ABCA1. Closed in the default model.
- tridecylic acid [extracellular] => tridecylic acid [cytosol]. MAR00191, encoded by SLC27A6 or FABP3 or SLC27A1 or CD36 or SLC27A3 or FABP2 or FABP1 or FABP7 or FABP5 or SLC27A4 or FABP6 or FABP4 or FABP12 or FABP9.
- ximenic acid [lysosome] => ximenic acid [cytosol]. MAR09796, no gene assigned. Closed in the default model.
- ATP [cytosol] + H2O [cytosol] + ximenic acid [cytosol] => ADP [cytosol] + H+ [cytosol] + Pi [cytosol] + ximenic acid [extracellular]. MAR00347, encoded by ABCA1. Closed in the default model.
- ximenic acid [extracellular] => ximenic acid [cytosol]. MAR00344, encoded by SLC27A6 or FABP3 or SLC27A1 or CD36 or SLC27A3 or FABP2 or FABP1 or FABP7 or FABP5 or SLC27A4 or FABP6 or FABP4 or FABP12 or FABP9.
- ceramide pool [cytosol] => ceramide pool [Golgi apparatus]. MAR00731, encoded by CERT1. Closed in the default model.
- CoA [cytosol] <=> CoA [Golgi apparatus]. MAR00732, no gene assigned.
- UDP-galactose [cytosol] + UMP [Golgi apparatus] <=> UDP-galactose [Golgi apparatus] + UMP [cytosol]. MAR00918, encoded by SLC35A3 or SLC35D2 or SLC35B4 or SLC35D2-HSD17B3.
- UMP [cytosol] => UMP [lysosome]. MAR07715, no gene assigned. Closed in the default model.
- UDP-glucuronate [cytosol] + UMP [Golgi apparatus] <=> UDP-glucuronate [Golgi apparatus] + UMP [cytosol]. MAR07204, no gene assigned.
- UDP-N-acetyl-D-galactosamine [cytosol] + UMP [Golgi apparatus] <=> UDP-N-acetyl-D-galactosamine [Golgi apparatus] + UMP [cytosol]. MAR07433, encoded by SLC35A2.
- UDP-N-acetylglucosamine [cytosol] + UMP [Golgi apparatus] <=> UDP-N-acetylglucosamine [Golgi apparatus] + UMP [cytosol]. MAR07434, encoded by SLC35D2 or SLC35D2-HSD17B3.
- UDP-glucuronate [cytosol] + UMP [endoplasmic reticulum] <=> UDP-glucuronate [endoplasmic reticulum] + UMP [cytosol]. MAR04880, encoded by SLC35D1. PMID 9759482.
- UMP [cytosol] => UMP [endoplasmic reticulum]. MAR08859, no gene assigned. Closed in the default model.
- UDP-glucose [cytosol] + UMP [endoplasmic reticulum] => UDP-glucose [endoplasmic reticulum] + UMP [cytosol]. MAR04879, no gene assigned. PMID 9759482. Closed in the default model.
- UDP-N-acetylglucosamine [cytosol] + UMP [endoplasmic reticulum] => UDP-N-acetylglucosamine [endoplasmic reticulum] + UMP [cytosol]. MAR04881, encoded by SLC35D2 or SLC35D2-HSD17B3. PMID 12759756, 17466261, 9759482.
- UDP-galactose [cytosol] + UMP [endoplasmic reticulum] => UDP-galactose [endoplasmic reticulum] + UMP [cytosol]. MAR06385, encoded by SLC35A2. PMID 12759756.
- H2O [cytosol] <=> H2O [Golgi apparatus]. MAR04892, no gene assigned.
- disialyl-T antigen [Golgi apparatus] => disialyl-T antigen [cytosol]. MAR04955, no gene assigned. Closed in the default model.
- disialyl-T antigen [cytosol] => disialyl-T antigen [extracellular]. MAR07173, no gene assigned. Closed in the default model.
- Xyl-L-Ser-[protein] [endoplasmic reticulum] => Xyl-L-Ser-[protein] [Golgi apparatus]. MAR07201, no gene assigned.
- [protein]-L-serine [cytosol] => [protein]-L-serine [Golgi apparatus]. MAR07431, no gene assigned. Closed in the default model.